output_pathwaytools_UTI89 (PaulineGHG/aucomana): glycolysis V (Pyrococcus)
Organism: an organism or community that the file does not name
7 reactions and 11 genes.

- 2-phospho-D-glycerate <=> H2O + phosphoenolpyruvate in the cytosol. enolase, encoded by UTI89_C3148.
- H+ + phosphoenolpyruvate + ADP => pyruvate + ATP in the cytosol. pyruvate kinase II, encoded by (UTI89_C2058) or (UTI89_C1868).
- H2O + ATP + pyruvate <=> 2 H+ + phosphate + phosphoenolpyruvate + AMP in the cytosol. phosphoenolpyruvate synthase, encoded by UTI89_C1895.
- 2-phospho-D-glycerate <=> 3-phospho-D-glycerate in the cytosol. phosphoglycerate mutase 1, encoded by (UTI89_C0752) or (UTI89_C4157).
- β-D-fructose 1,6-bisphosphate <=> glycerone phosphate + D-glyceraldehyde 3-phosphate in the cytosol. hypothetical protein, encoded by (UTI89_C4203) or (UTI89_C2371) or (UTI89_C3308).
- D-glyceraldehyde 3-phosphate <=> glycerone phosphate in the cytosol. triosephosphate isomerase, encoded by UTI89_C4503.
- D-glucopyranose 6-phosphate <=> β-D-fructofuranose 6-phosphate in the cytosol. glucose-6-phosphate isomerase, encoded by UTI89_C4593.